One subsystem of 1041522.3 (emmamglass/ProbioticsAndWomensHealth), a genome-scale metabolic model of Mycobacterium colombiense CECT 3035: 7 reactions and 12 genes.
The model file names no subsystems; reactions are grouped by the subsystem or pathway that their identifiers have in BiGG, VMH, KEGG or MetaCyc, so a group may be only a fragment of its pathway.
The model names genes by KEGG entries, such as asc:ASAC_1190. These are probably homologs, not this organism's own genes.

1. (2S,3R)-3-Hydroxybutane-1,2,3-tricarboxylate pyruvate-lyase, EC 4.1.3.30
   Methylisocitrate <=> Pyruvate + Succinate  (cytosol)
   Genes: asc:ASAC_1190 or mit:OCO_02990

2. Malonyl-Coa:Pyruvate Carboxytransferase, EC 2.1.3.1
   Pyruvate + Malonyl-CoA <=> Acetyl-CoA + Oxaloacetate  (cytosol)
   Genes: bsol:FSW04_00200

3. ATP:propanoate adenyltransferase, EC 6.2.1.1, 6.2.1.17
   Propionate + ATP => Propionyladenylate + PPi  (cytosol)
   Genes: rch:RUM_09930 or abf:AMK58_23185 or mrb:Mrub_1301 or myo:OEM_04170 or lok:Loa_02491

4. Propionyladenylate:Coa Propionyltransferase, EC 6.2.1.1, 6.2.1.17
   CoA + Propionyladenylate <=> AMP + H+ + Propionyl-CoA  (cytosol)
   Genes: rch:RUM_09930 or abf:AMK58_23185 or mrb:Mrub_1301 or myo:OEM_04170 or lok:Loa_02491

5. PTAALT-RXN, EC 2.3.1.-, 2.3.1.222, 2.3.1.8
   Phosphate + Propionyl-CoA <=> CoA + Propionyl phosphate  (cytosol)
   Genes: mpa:MAP_3885

6. ATP:propanoate phosphotransferase, EC 2.7.2.1, 2.7.2.15
   ATP + Propionate <=> Propionyl phosphate + ADP  (cytosol)
   Genes: mit:OCO_46680

7. 2-Hydroxybutane-1,2,3-tricarboxylate hydro-lyase, EC 4.2.1.79
   2-Methylcitrate <=> cis-2-Methylaconitate + H2O  (cytosol)
   Genes: mid:MIP_00659 or mchi:AN480_26290

Subsystem: Propanoate metabolism